Pathway: Degradation of aromatic compounds - Imperialibacter roseus
KEGG pathway iro01220
Organism: Imperialibacter roseus (Prokaryotes > Bacteria > Bacteroidota > Imperialibacter)
Derived from the reference map by orthology, which does not show that the pathway is active here.
Only part of this genome's gene assignments is listed here.
Class: Pathway map

[Reactions]
- 2-Hydroxymuconate semialdehyde => 2-Hydroxymuconate. 2-Hydroxymuconate semialdehyde + NAD+ + H2O <=> 2-Hydroxymuconate + NADH + H+ (R02762, EC 1.2.1.85). Catalysed by aminomuconate-semialdehyde/2-hydroxymuconate-6-semialdehyde dehydrogenase: RT717_22255.
- 2-Hydroxy-5-methyl-cis,cis-muconic semialdehyde => 2-Hydroxy-5-methyl-cis,cis-muconate. 2-Hydroxy-5-methyl-cis,cis-muconic semialdehyde + NAD+ + H2O <=> 2-Hydroxy-5-methyl-cis,cis-muconate + NADH + H+ (R05353, EC 1.2.1.85). Catalysed by aminomuconate-semialdehyde/2-hydroxymuconate-6-semialdehyde dehydrogenase: RT717_22255.
- 6-Hydroxyhexanoic acid => Adipate semialdehyde. 6-Hydroxyhexanoic acid + NADP+ <=> Adipate semialdehyde + NADPH + H+ (R05231, EC 1.1.1.2). Catalysed by alcohol dehydrogenase (NADP+): RT717_12970.
